A KEGG organism pathway
Organism: Pirellula staleyi (Prokaryotes > Bacteria > Planctomycetota > Pirellula)
Derived from the reference map by orthology, which does not show that the pathway is active here.

[Reaction sequence 1]
Step 1: beta-D-Glucose 6-phosphate => D-Glucono-1,5-lactone 6-phosphate. beta-D-Glucose 6-phosphate + NADP+ <=> D-Glucono-1,5-lactone 6-phosphate + NADPH + H+ (R02736, EC 1.1.1.363, 1.1.1.49). Catalysed by glucose-6-phosphate 1-dehydrogenase: Psta_2488. Alternatively: beta-D-Glucose 6-phosphate + NAD+ <=> D-Glucono-1,5-lactone 6-phosphate + NADH + H+ (R10907, EC 1.1.1.363). Catalysed by glucose-6-phosphate 1-dehydrogenase: Psta_2488.
Step 2: D-Glucono-1,5-lactone 6-phosphate => 6-Phospho-D-gluconate. D-Glucono-1,5-lactone 6-phosphate + H2O <=> 6-Phospho-D-gluconate (R02035, EC 3.1.1.31). Catalysed by 6-phosphogluconolactonase: Psta_1125.
Step 3: 6-Phospho-D-gluconate => D-Ribulose 5-phosphate. 6-Phospho-D-gluconate + NADP+ <=> D-Ribulose 5-phosphate + CO2 + NADPH + H+ (R01528, EC 1.1.1.44). Catalysed by 6-phosphogluconate dehydrogenase: Psta_2486. Alternatively: 6-Phospho-D-gluconate + NAD+ <=> D-Ribulose 5-phosphate + CO2 + NADH + H+ (R10221, EC 1.1.1.343). Catalysed by 6-phosphogluconate dehydrogenase: Psta_2486.
Step 4: D-Ribulose 5-phosphate <=> D-Xylulose 5-phosphate (R01529, EC 5.1.3.1). Catalysed by ribulose-phosphate 3-epimerase: Psta_1420.
Step 5: From the product of step 3: D-Ribulose 5-phosphate <=> D-Ribose 5-phosphate. D-Ribose 5-phosphate <=> D-Ribulose 5-phosphate (R01056, EC 5.3.1.6). Catalysed by ribose 5-phosphate isomerase B: Psta_2584.
Step 6: D-Ribose 5-phosphate + D-Xylulose 5-phosphate <=> Sedoheptulose 7-phosphate + D-Glyceraldehyde 3-phosphate. Sedoheptulose 7-phosphate + D-Glyceraldehyde 3-phosphate <=> D-Ribose 5-phosphate + D-Xylulose 5-phosphate (R01641, EC 2.2.1.1). Catalysed by transketolase: Psta_1600.
Step 7: Sedoheptulose 7-phosphate + D-Glyceraldehyde 3-phosphate <=> D-Erythrose 4-phosphate + D-Fructose 6-phosphate (R08575, EC 2.2.1.2). Catalysed by transaldolase: Psta_0117.
Step 8: D-Erythrose 4-phosphate + D-Xylulose 5-phosphate <=> D-Fructose 6-phosphate + D-Glyceraldehyde 3-phosphate. D-Fructose 6-phosphate + D-Glyceraldehyde 3-phosphate <=> D-Erythrose 4-phosphate + D-Xylulose 5-phosphate (R01067, EC 2.2.1.1). Catalysed by transketolase: Psta_1600.
Step 9: D-Fructose 6-phosphate <=> alpha-D-Glucose 6-phosphate. alpha-D-Glucose 6-phosphate <=> D-Fructose 6-phosphate (R13199, EC 5.3.1.9). Catalysed by glucose-6-phosphate isomerase: Psta_2907.
Step 10: alpha-D-Glucose 6-phosphate <=> beta-D-Glucose 6-phosphate (R02739, EC 5.3.1.9). Catalysed by glucose-6-phosphate isomerase: Psta_2907.

[Reaction sequence 2]
Step 1: alpha-D-Glucose => alpha-D-Glucose 6-phosphate. ATP + alpha-D-Glucose <=> ADP + alpha-D-Glucose 6-phosphate (R01786, EC 2.7.1.2). Catalysed by glucokinase: Psta_1374, Psta_3551, Psta_4719.
Step 2: alpha-D-Glucose 6-phosphate <=> D-Fructose 6-phosphate. Reaction R13199 (Psta_2907), as in step 9 of reaction sequence 1.
Step 3: D-Fructose 6-phosphate => D-Fructose 1,6-bisphosphate. ATP + D-Fructose 6-phosphate <=> ADP + D-Fructose 1,6-bisphosphate (R00756, EC 2.7.1.11). Catalysed by 6-phosphofructokinase 1: Psta_0329; ATP-dependent phosphofructokinase / diphosphate-dependent phosphofructokinase: Psta_0766, Psta_2483, Psta_4392.
Step 4: D-Fructose 1,6-bisphosphate <=> Glycerone phosphate + D-Glyceraldehyde 3-phosphate (R01068, EC 4.1.2.13). Catalysed by fructose-bisphosphate aldolase, class II: Psta_0847.
Step 5: Glycerone phosphate <=> D-Glyceraldehyde 3-phosphate. D-Glyceraldehyde 3-phosphate <=> Glycerone phosphate (R01015, EC 5.3.1.1). Catalysed by triosephosphate isomerase (TIM): Psta_3128.
Step 6: D-Glyceraldehyde 3-phosphate <=> 3-Phospho-D-glyceroyl phosphate. D-Glyceraldehyde 3-phosphate + Orthophosphate + NAD+ <=> 3-Phospho-D-glyceroyl phosphate + NADH + H+ (R01061, EC 1.2.1.12). Catalysed by glyceraldehyde 3-phosphate dehydrogenase (phosphorylating): Psta_4714.
Step 7: 3-Phospho-D-glyceroyl phosphate <=> 3-Phospho-D-glycerate. ATP + 3-Phospho-D-glycerate <=> ADP + 3-Phospho-D-glyceroyl phosphate (R01512, EC 2.7.2.3). Catalysed by phosphoglycerate kinase: Psta_1901.
Step 8: 3-Phospho-D-glycerate <=> 2-Phospho-D-glycerate. 2-Phospho-D-glycerate <=> 3-Phospho-D-glycerate (R01518, EC 5.4.2.12). Catalysed by 2,3-bisphosphoglycerate-independent phosphoglycerate mutase: Psta_2908, Psta_4304.
Step 9: 2-Phospho-D-glycerate <=> Phosphoenolpyruvate. 2-Phospho-D-glycerate <=> Phosphoenolpyruvate + H2O (R00658, EC 4.2.1.11). Catalysed by enolase 1/2/3: Psta_2864.
Step 10: Phosphoenolpyruvate => Pyruvate. ATP + Pyruvate <=> ADP + Phosphoenolpyruvate (R00200, EC 2.7.1.40). Catalysed by pyruvate kinase: Psta_4370.

[Reaction sequence 3 (genes listed for only part of it)]
Step 1: Acetyl-CoA + Oxaloacetate <=> Citrate. Citrate + CoA <=> Acetyl-CoA + H2O + Oxaloacetate (R00351, EC 2.3.3.1, 2.3.3.5). Catalysed by citrate synthase: Psta_1931; 2-methylcitrate synthase: Psta_3158.
Step 2: Citrate => Isocitrate. Citrate <=> cis-Aconitate + H2O (R01325, EC 4.2.1.3). Catalysed by aconitate hydratase: Psta_2259. Then: Isocitrate <=> cis-Aconitate + H2O (R01900, EC 4.2.1.3). Catalysed by aconitate hydratase: Psta_2259. Alternatively: Citrate <=> Isocitrate (R01324, EC 4.2.1.3). Catalysed by aconitate hydratase: Psta_2259.
Step 3: Isocitrate <=> 2-Oxoglutarate. Isocitrate + NAD+ <=> 2-Oxoglutarate + CO2 + NADH + H+ (R00709, EC 1.1.1.41). Catalysed by isocitrate dehydrogenase (NAD+): Psta_0983.
Step 4: 2-Oxoglutarate + Enzyme N6-(lipoyl)lysine => [Dihydrolipoyllysine-residue succinyltransferase] S-succinyldihydrolipoyllysine. Reaction R00621 then R03316 or R01700. No gene is listed for this step.
Step 5: [Dihydrolipoyllysine-residue succinyltransferase] S-succinyldihydrolipoyllysine => Succinyl-CoA + Enzyme N6-(dihydrolipoyl)lysine. Reaction R02570. No gene is listed for this step.
Step 6: Enzyme N6-(dihydrolipoyl)lysine => Enzyme N6-(lipoyl)lysine. Enzyme N6-(dihydrolipoyl)lysine + NAD+ <=> Enzyme N6-(lipoyl)lysine + NADH + H+ (R07618, EC 1.8.1.4). Catalysed by dihydrolipoyl dehydrogenase: Psta_3895.
- Alternative to steps 4-5: 2-Oxoglutarate <=> Succinyl-CoA. 2 Reduced ferredoxin + Succinyl-CoA + CO2 + 2 H+ <=> 2 Oxidized ferredoxin + 2-Oxoglutarate + CoA (R01197, EC 1.2.7.11, 1.2.7.3). Catalysed by 2-oxoglutarate/2-oxoacid ferredoxin oxidoreductase subunit alpha: Psta_0805; 2-oxoglutarate/2-oxoacid ferredoxin oxidoreductase subunit beta: Psta_0806.
Step 7: Succinyl-CoA <=> Succinate. ATP + Succinate + CoA <=> ADP + Orthophosphate + Succinyl-CoA (R00405, EC 6.2.1.5). Catalysed by succinyl-CoA synthetase alpha subunit: Psta_4325; succinyl-CoA synthetase beta subunit: Psta_4326.
Step 8: Succinate <=> Fumarate. Quinone + Succinate <=> Hydroquinone + Fumarate (R02164, EC 1.3.5.1). Catalysed by succinate dehydrogenase flavoprotein subunit: Psta_0865; succinate dehydrogenase iron-sulfur subunit: Psta_0866; succinate dehydrogenase cytochrome b subunit: Psta_0864.
Step 9: Fumarate <=> (S)-Malate. (S)-Malate <=> Fumarate + H2O (R01082, EC 4.2.1.2). Catalysed by fumarate hydratase, class II: Psta_0788.
Step 10: (S)-Malate <=> Oxaloacetate. (S)-Malate + NAD+ <=> Oxaloacetate + NADH + H+ (R00342, EC 1.1.1.37). Catalysed by malate dehydrogenase: Psta_4330.

[Reaction sequence 4 (genes listed for only part of it)]
Step 1: Oxaloacetate + Propanoyl-CoA <=> 2-Methylcitrate. 2-Methylcitrate + CoA <=> Propanoyl-CoA + Oxaloacetate + H2O (R00931, EC 2.3.3.5). Catalysed by 2-methylcitrate synthase: Psta_3158.
Step 2: 2-Methylcitrate => 2-Methyl-trans-aconitate. Reaction R11263. No gene is listed for this step.
Step 3: 2-Methyl-trans-aconitate => (Z)-But-2-ene-1,2,3-tricarboxylate. Reaction R11264. No gene is listed for this step.
- Alternative to steps 2-3: 2-Methylcitrate => (Z)-But-2-ene-1,2,3-tricarboxylate. 2-Methylcitrate <=> (Z)-But-2-ene-1,2,3-tricarboxylate + H2O (R04424, EC 4.2.1.79). Catalysed by 2-methylcitrate dehydratase: Psta_2810.
Step 4: (Z)-But-2-ene-1,2,3-tricarboxylate <=> (2S,3R)-3-Hydroxybutane-1,2,3-tricarboxylate. (2S,3R)-3-Hydroxybutane-1,2,3-tricarboxylate <=> (Z)-But-2-ene-1,2,3-tricarboxylate + H2O (R04425, EC 4.2.1.99). Catalysed by aconitate hydratase A / 2-methylisocitrate dehydratase: Psta_2259.
Step 5: (2S,3R)-3-Hydroxybutane-1,2,3-tricarboxylate <=> Succinate. (2S,3R)-3-Hydroxybutane-1,2,3-tricarboxylate <=> Pyruvate + Succinate (R00409, EC 4.1.3.30). Catalysed by methylisocitrate lyase: Psta_3159.
Step 6: Succinate <=> Fumarate. Reaction R02164 (Psta_0865, Psta_0866, Psta_0864), as in step 8 of reaction sequence 3.
Step 7: Fumarate <=> (S)-Malate. Reaction R01082 (Psta_0788), as in step 9 of reaction sequence 3.
Step 8: (S)-Malate <=> Oxaloacetate. Reaction R00342 (Psta_4330), as in step 10 of reaction sequence 3.

[Reaction sequence 5]
Step 1: Glycine + Lipoylprotein <=> [Protein]-S8-aminomethyldihydrolipoyllysine + CO2 (R03425, EC 1.4.4.2). Catalysed by glycine cleavage system P protein (glycine dehydrogenase) subunit 1: Psta_4671; glycine cleavage system P protein (glycine dehydrogenase) subunit 2: Psta_4670.
Step 2: [Protein]-S8-aminomethyldihydrolipoyllysine + Tetrahydrofolate <=> Dihydrolipoylprotein + 5,10-Methylenetetrahydrofolate + Ammonia (R04125, EC 2.1.2.10). Catalysed by glycine cleavage system T protein (aminomethyltransferase): Psta_4673.
Step 3: Dihydrolipoylprotein => Lipoylprotein. Dihydrolipoylprotein + NAD+ <=> Lipoylprotein + NADH + H+ (R03815, EC 1.8.1.4). Catalysed by dihydrolipoyl dehydrogenase: Psta_3895.
Step 4: From the substrate of step 2: Glycine + Tetrahydrofolate => Ammonia + 5,10-Methylenetetrahydrofolate. Glycine + Tetrahydrofolate + NAD+ <=> 5,10-Methylenetetrahydrofolate + Ammonia + CO2 + NADH + H+ (R01221, EC 1.4.1.27). Catalysed by glycine cleavage system P protein (glycine dehydrogenase) subunit 1: Psta_4671; glycine cleavage system P protein (glycine dehydrogenase) subunit 2: Psta_4670; dihydrolipoyl dehydrogenase: Psta_3895; glycine cleavage system T protein (aminomethyltransferase): Psta_4673; glycine cleavage system H protein: Psta_4504, Psta_4672.

[Reaction sequence 6]
Step 1: L-Serine => O-Acetyl-L-serine. L-Serine + Acetyl-CoA <=> O-Acetyl-L-serine + CoA (R00586, EC 2.3.1.30). Catalysed by serine O-acetyltransferase: Psta_4420.
Step 2: O-Acetyl-L-serine + Hydrogen sulfide => L-Cysteine. O-Acetyl-L-serine + Hydrogen sulfide <=> L-Cysteine + Acetate (R00897, EC 2.5.1.47). Catalysed by cysteine synthase: Psta_1771.

[Reaction sequence 7]
Step 1: Acetyl-CoA <=> Acetyl phosphate. Acetyl-CoA + Orthophosphate <=> CoA + Acetyl phosphate (R00230, EC 2.3.1.8). Catalysed by putative phosphotransacetylase: Psta_3279.
Step 2: Acetyl phosphate <=> Acetate. ATP + Acetate <=> ADP + Acetyl phosphate (R00315, EC 2.7.2.1). Catalysed by acetate kinase: Psta_3282.

[Reaction sequence 8 (genes listed for only part of it)]
Step 1: CO2 + D-Ribulose 1,5-bisphosphate => 3-Phospho-D-glycerate. Reaction R00024. No gene is listed for this step.
Step 2: 3-Phospho-D-glycerate <=> 3-Phospho-D-glyceroyl phosphate. Reaction R01512 (Psta_1901), as in step 7 of reaction sequence 2.
Step 3: 3-Phospho-D-glyceroyl phosphate <=> D-Glyceraldehyde 3-phosphate. Reaction R01061 (Psta_4714), as in step 6 of reaction sequence 2.
Step 4: D-Glyceraldehyde 3-phosphate <=> Glycerone phosphate. Reaction R01015 (Psta_3128), as in step 5 of reaction sequence 2.
Step 5: D-Glyceraldehyde 3-phosphate + Glycerone phosphate <=> D-Fructose 1,6-bisphosphate. Reaction R01068 (Psta_0847), as in step 4 of reaction sequence 2.
Step 6: D-Fructose 1,6-bisphosphate => D-Fructose 6-phosphate. D-Fructose 1,6-bisphosphate + H2O <=> D-Fructose 6-phosphate + Orthophosphate (R00762, EC 3.1.3.11). Catalysed by fructose-1,6-bisphosphatase I: Psta_4531.
Step 7: D-Fructose 6-phosphate + D-Glyceraldehyde 3-phosphate <=> D-Erythrose 4-phosphate + D-Xylulose 5-phosphate. Reaction R01067 (Psta_1600), as in step 8 of reaction sequence 1.
Step 8: D-Erythrose 4-phosphate + Glycerone phosphate => Sedoheptulose 1,7-bisphosphate. Sedoheptulose 1,7-bisphosphate <=> Glycerone phosphate + D-Erythrose 4-phosphate (R01829, EC 4.1.2.13). Catalysed by fructose-bisphosphate aldolase, class II: Psta_0847.
Step 9: From the product of step 7: D-Erythrose 4-phosphate + D-Fructose 6-phosphate <=> Sedoheptulose 7-phosphate + D-Glyceraldehyde 3-phosphate. Reaction R08575 (Psta_0117), as in step 7 of reaction sequence 1.
Step 10: From the product of step 8: Sedoheptulose 1,7-bisphosphate => Sedoheptulose 7-phosphate. Reaction R01845. No gene is listed for this step.
Step 11: Sedoheptulose 7-phosphate + D-Glyceraldehyde 3-phosphate <=> D-Ribose 5-phosphate + D-Xylulose 5-phosphate. Reaction R01641 (Psta_1600), as in step 6 of reaction sequence 1.
Step 12: D-Ribose 5-phosphate <=> D-Ribulose 5-phosphate. Reaction R01056 (Psta_2584), as in step 5 of reaction sequence 1.
Step 13: From the product of step 11: D-Xylulose 5-phosphate <=> D-Ribulose 5-phosphate. Reaction R01529 (Psta_1420), as in step 4 of reaction sequence 1.
Step 14: D-Ribulose 5-phosphate => D-Ribulose 1,5-bisphosphate. Reaction R01523. No gene is listed for this step.

[Reaction sequence 9 (genes listed for only part of it)]
Step 1: Acetyl-CoA <=> Pyruvate. 2 Reduced ferredoxin + Acetyl-CoA + CO2 + 2 H+ <=> 2 Oxidized ferredoxin + Pyruvate + CoA (R01196, EC 1.2.7.11). Catalysed by 2-oxoglutarate/2-oxoacid ferredoxin oxidoreductase subunit alpha: Psta_0805; 2-oxoglutarate/2-oxoacid ferredoxin oxidoreductase subunit beta: Psta_0806.
Step 2: Pyruvate => Phosphoenolpyruvate. ATP + Pyruvate + Orthophosphate <=> AMP + Phosphoenolpyruvate + Diphosphate (R00206, EC 2.7.9.1). Catalysed by pyruvate, orthophosphate dikinase: Psta_0684.
Step 3: Phosphoenolpyruvate => Oxaloacetate. Orthophosphate + Oxaloacetate <=> H2O + Phosphoenolpyruvate + CO2 (R00345, EC 4.1.1.31). Catalysed by phosphoenolpyruvate carboxylase: Psta_1244.
- Alternative to steps 2-3: Pyruvate => Oxaloacetate. ATP + Pyruvate + HCO3- <=> ADP + Orthophosphate + Oxaloacetate (R00344, EC 6.4.1.1). Catalysed by pyruvate carboxylase: Psta_2726.
Step 4: Oxaloacetate <=> (S)-Malate. Reaction R00342 (Psta_4330), as in step 10 of reaction sequence 3.
Step 5: (S)-Malate <=> Fumarate. Reaction R01082 (Psta_0788), as in step 9 of reaction sequence 3.
Step 6: Fumarate <=> Succinate. Reaction R02164 (Psta_0865, Psta_0866, Psta_0864), as in step 8 of reaction sequence 3.
Step 7: Succinate <=> Succinyl-CoA. Reaction R00405 (Psta_4325, Psta_4326), as in step 7 of reaction sequence 3.
Step 8: Succinyl-CoA <=> 2-Oxoglutarate. Reaction R01197 (Psta_0805, Psta_0806), as in the alternative to steps 4-5 of reaction sequence 3.
Step 9: 2-Oxoglutarate <=> Isocitrate. Reaction R00267. No gene is listed for this step.
Step 10: Isocitrate => cis-Aconitate. Reaction R01900 (Psta_2259), as in step 2 of reaction sequence 3.
Step 11: cis-Aconitate => Citrate. Reaction R01325 (Psta_2259), as in step 2 of reaction sequence 3.
Step 12: Citrate => (3S)-Citryl-CoA. Reaction R01322. No gene is listed for this step.
Step 13: (3S)-Citryl-CoA => Oxaloacetate + Acetyl-CoA. Reaction R00354. No gene is listed for this step.

[Reaction sequence 10 (genes listed for only part of it)]
Step 1: Glycine => L-Serine. 5,10-Methylenetetrahydrofolate + Glycine + H2O <=> Tetrahydrofolate + L-Serine (R00945, EC 2.1.2.1). Catalysed by glycine hydroxymethyltransferase: Psta_0093.
Step 2: L-Serine => Hydroxypyruvate. L-Serine + Glyoxylate <=> Hydroxypyruvate + Glycine (R00588, EC 2.6.1.45). Catalysed by alanine-glyoxylate transaminase / serine-glyoxylate transaminase / serine-pyruvate transaminase: Psta_2949.
Step 3: Hydroxypyruvate => D-Glycerate. Reaction R01388. No gene is listed for this step.
Step 4: D-Glycerate => 2-Phospho-D-glycerate. D-Glycerate + ATP <=> 2-Phospho-D-glycerate + ADP (R08572, EC 2.7.1.165). Catalysed by glycerate 2-kinase: Psta_0794.
Step 5: 2-Phospho-D-glycerate <=> Phosphoenolpyruvate. Reaction R00658 (Psta_2864), as in step 9 of reaction sequence 2.
Step 6: Phosphoenolpyruvate => Oxaloacetate. Reaction R00345 (Psta_1244), as in step 3 of reaction sequence 9.
Step 7: Oxaloacetate <=> (S)-Malate. Reaction R00342 (Psta_4330), as in step 10 of reaction sequence 3.
Step 8: (S)-Malate => L-Malyl-CoA. Reaction R01256. No gene is listed for this step.
Step 9: L-Malyl-CoA <=> Glyoxylate. Reaction R00473. No gene is listed for this step.
Step 10: Glyoxylate => Glycine. Reaction R00588 (Psta_2949), as in step 2 of reaction sequence 10.

[Reaction sequence 11 (genes listed for only part of it)]
Step 1: 3-Phospho-D-glycerate => 3-Phosphonooxypyruvate. 3-Phospho-D-glycerate + NAD+ <=> 3-Phosphonooxypyruvate + NADH + H+ (R01513, EC 1.1.1.95). Catalysed by D-3-phosphoglycerate dehydrogenase / 2-oxoglutarate reductase: Psta_0833, Psta_4745.
Step 2: 3-Phosphonooxypyruvate => O-Phospho-L-serine. O-Phospho-L-serine + 2-Oxoglutarate <=> 3-Phosphonooxypyruvate + L-Glutamate (R04173, EC 2.6.1.52). Catalysed by phosphoserine aminotransferase: Psta_4744.
Step 3: O-Phospho-L-serine => L-Serine. Reaction R00582. No gene is listed for this step.

[Further reactions]
- Acetyl-CoA => Malonyl-CoA. ATP + Acetyl-CoA + HCO3- <=> ADP + Orthophosphate + Malonyl-CoA (R00742, EC 6.4.1.2). Catalysed by acetyl-CoA carboxylase, biotin carboxylase subunit: Psta_4483; acetyl-CoA carboxylase carboxyl transferase subunit alpha: Psta_4222; acetyl-CoA carboxylase carboxyl transferase subunit beta: Psta_1417; acetyl-CoA carboxylase biotin carboxyl carrier protein: Psta_4482.
- 3-Hydroxypropionyl-CoA => Propenoyl-CoA. 3-Hydroxypropionyl-CoA <=> Propenoyl-CoA + H2O (R03045, EC 4.2.1.17). Catalysed by 3-hydroxyacyl-CoA dehydrogenase / enoyl-CoA hydratase / 3-hydroxybutyryl-CoA epimerase: Psta_1892.
- Crotonoyl-CoA <=> (S)-3-Hydroxybutanoyl-CoA. (S)-3-Hydroxybutanoyl-CoA <=> Crotonoyl-CoA + H2O (R03026, EC 4.2.1.17). Catalysed by 3-hydroxyacyl-CoA dehydrogenase / enoyl-CoA hydratase / 3-hydroxybutyryl-CoA epimerase: Psta_1892.
- (S)-3-Hydroxybutanoyl-CoA <=> Acetoacetyl-CoA. (S)-3-Hydroxybutanoyl-CoA + NAD+ <=> Acetoacetyl-CoA + NADH + H+ (R01975, EC 1.1.1.35). Catalysed by 3-hydroxyacyl-CoA dehydrogenase / enoyl-CoA hydratase / 3-hydroxybutyryl-CoA epimerase: Psta_1892.
- Acetoacetyl-CoA <=> Acetyl-CoA. 2 Acetyl-CoA <=> CoA + Acetoacetyl-CoA (R00238, EC 2.3.1.9). Catalysed by acetyl-CoA C-acetyltransferase: Psta_2448.
- Glyoxylate + L-Glutamate => 2-Oxoglutarate + Glycine. Glycine + 2-Oxoglutarate <=> Glyoxylate + L-Glutamate (R00372, EC 2.6.1.44). Catalysed by alanine-glyoxylate transaminase / serine-glyoxylate transaminase / serine-pyruvate transaminase: Psta_2949.
- Glyoxylate => Glycine. L-Alanine + Glyoxylate <=> Pyruvate + Glycine (R00369, EC 2.6.1.44). Catalysed by alanine-glyoxylate transaminase / serine-glyoxylate transaminase / serine-pyruvate transaminase: Psta_2949.
- CO2 <=> Formylmethanofuran. Formylmethanofuran + 2 Oxidized ferredoxin + H2O <=> Methanofuran + 2 Reduced ferredoxin + CO2 + 2 H+ (R03015, EC 1.2.7.12). Catalysed by formylmethanofuran dehydrogenase subunit A: Psta_0063; formylmethanofuran dehydrogenase subunit B: Psta_1617; formylmethanofuran dehydrogenase subunit C: Psta_0060.
- Formylmethanofuran => 5-Formyl-5,6,7,8-tetrahydromethanopterin. Formylmethanofuran + 5,6,7,8-Tetrahydromethanopterin <=> Methanofuran + 5-Formyl-5,6,7,8-tetrahydromethanopterin (R03390, EC 2.3.1.101). Catalysed by formylmethanofuran--tetrahydromethanopterin N-formyltransferase: Psta_0715.
- 5-Formyl-5,6,7,8-tetrahydromethanopterin <=> 5,10-Methenyltetrahydromethanopterin. 5,10-Methenyltetrahydromethanopterin + H2O <=> 5-Formyl-5,6,7,8-tetrahydromethanopterin + H+ (R03464, EC 3.5.4.27). Catalysed by methenyltetrahydromethanopterin cyclohydrolase: Psta_3184.
- Acetate => Acetyl-CoA. ATP + Acetate + CoA <=> AMP + Diphosphate + Acetyl-CoA (R00235, EC 6.2.1.1). Catalysed by acetyl-CoA synthetase: Psta_1323.
- 10-Formyltetrahydrofolate => 5,10-Methenyltetrahydrofolate. 5,10-Methenyltetrahydrofolate + H2O <=> 10-Formyltetrahydrofolate + H+ (R01655, EC 3.5.4.9). Catalysed by methylenetetrahydrofolate dehydrogenase (NADP+) / methenyltetrahydrofolate cyclohydrolase: Psta_1857.
- 5,10-Methenyltetrahydrofolate => 5,10-Methylenetetrahydrofolate. 5,10-Methylenetetrahydrofolate + NADP+ <=> 5,10-Methenyltetrahydrofolate + NADPH (R01220, EC 1.5.1.5). Catalysed by methylenetetrahydrofolate dehydrogenase (NADP+) / methenyltetrahydrofolate cyclohydrolase: Psta_1857.
- 5,10-Methylenetetrahydrofolate => 5-Methyltetrahydrofolate. 5-Methyltetrahydrofolate + NAD+ <=> 5,10-Methylenetetrahydrofolate + NADH + H+ (R07168, EC 1.5.1.54). Catalysed by methylenetetrahydrofolate reductase (NADH): Psta_1766.
- 2-Dehydro-3-deoxy-6-phospho-D-gluconate <=> D-Glyceraldehyde 3-phosphate + Pyruvate (R05605, EC 4.1.2.14). Catalysed by 2-dehydro-3-deoxyphosphogluconate aldolase / (4S)-4-hydroxy-2-oxoglutarate aldolase: Psta_4168.
- Oxaloacetate => Phosphoenolpyruvate. ATP + Oxaloacetate <=> ADP + Phosphoenolpyruvate + CO2 (R00341, EC 4.1.1.49). Catalysed by phosphoenolpyruvate carboxykinase (ATP): Psta_1553, Psta_2290.
- D-Ribose 5-phosphate <=> 5-Phospho-alpha-D-ribose 1-diphosphate. ATP + D-Ribose 5-phosphate <=> AMP + 5-Phospho-alpha-D-ribose 1-diphosphate (R01049, EC 2.7.6.1). Catalysed by ribose-phosphate pyrophosphokinase: Psta_2675.
- 2-Oxoglutarate <=> L-Glutamate. L-Glutamate + NADP+ + H2O <=> 2-Oxoglutarate + Ammonia + NADPH + H+ (R00248, EC 1.4.1.3). Catalysed by glutamate dehydrogenase (NAD(P)+): Psta_4026.
- Pyruvate => Acetyl-CoA. Pyruvate + CoA + NAD+ <=> Acetyl-CoA + CO2 + NADH + H+ (R00209, EC 1.2.1.104). Catalysed by pyruvate dehydrogenase E1 component: Psta_3897; dihydrolipoyl dehydrogenase: Psta_3895; pyruvate dehydrogenase E2 component (dihydrolipoyllysine-residue acetyltransferase): Psta_3898.
- 2-Oxoglutarate => Succinyl-CoA. 2-Oxoglutarate + CoA + NAD+ <=> Succinyl-CoA + CO2 + NADH + H+ (R08549, EC 1.2.1.105). Catalysed by dihydrolipoyl dehydrogenase: Psta_3895.
- alpha-D-Glucose 6-phosphate <=> beta-D-Fructose 6-phosphate (R02740, EC 5.3.1.9). Catalysed by glucose-6-phosphate isomerase: Psta_2907.
- L-Serine => Ammonia + Pyruvate. L-Serine <=> Pyruvate + Ammonia (R00220, EC 4.3.1.19). Catalysed by threonine dehydratase: Psta_3034.
- Formylmethanofuran => Formate. Formylmethanofuran + H2O <=> Formate + Methanofuran (R08060, EC 1.2.7.12). Catalysed by formylmethanofuran dehydrogenase subunit A: Psta_0063; formylmethanofuran dehydrogenase subunit B: Psta_1617; formylmethanofuran dehydrogenase subunit C: Psta_0060.
- Formate => CO2. Formate + NAD+ <=> H+ + CO2 + NADH (R00519, EC 1.17.1.9). Catalysed by formate dehydrogenase iron-sulfur subunit: Psta_4087.
- Formaldehyde => 5,10-Methylenetetrahydromethanopterin. 5,6,7,8-Tetrahydromethanopterin + Formaldehyde <=> 5,10-Methylenetetrahydromethanopterin + H2O (R08058, EC 4.2.1.147). Catalysed by 5,6,7,8-tetrahydromethanopterin hydro-lyase: Psta_2526, Psta_2658.
- Links beta-D-Glucose and D-Glucono-1,5-lactone. beta-D-Glucose + NAD+ <=> D-Glucono-1,5-lactone + NADH + H+ (R01520, EC 1.1.1.47). Catalysed by glucose 1-dehydrogenase: Psta_2028, Psta_3574.
- D-Glucono-1,5-lactone => D-Gluconic acid. D-Glucono-1,5-lactone + H2O <=> D-Gluconic acid (R01519, EC 3.1.1.17). Catalysed by gluconolactonase: Psta_1774, Psta_1780, Psta_4204, Psta_4311.
- Links beta-D-Glucose and D-Glucono-1,5-lactone. beta-D-Glucose + NADP+ <=> D-Glucono-1,5-lactone + NADPH + H+ (R01521, EC 1.1.1.47). Catalysed by glucose 1-dehydrogenase: Psta_2028, Psta_3574.

[Other genes on the map]
- Psta_3187: Alcohol dehydrogenase GroES domain protein [K22969; EC 1.1.1.47]

The pathway described above: Carbon metabolism - Pirellula staleyi
KEGG pathway psl01200
Class: Pathway map

Carbon metabolism is the most basic aspect of life. This map presents an overall view of central carbon metabolism, where the number of carbons is shown for each compound denoted by a circle, excluding a cofactor (CoA, CoM, THF, or THMPT) that is replaced by an asterisk. The map contains carbon utilization pathways of glycolysis (map00010), pentose phosphate pathway (map00030), and citrate cycle (map00020), and six known carbon fixation pathways (map00710 and map00720) as well as some pathways of methane metabolism (map00680). The six carbon fixation pathways are: (1) reductive pentose phosphate cycle (Calvin cycle) in plants and cyanobacteria that perform oxygenic photosynthesis, (2) reductive citrate cycle in photosynthetic green sulfur bacteria and some chemolithoautotrophs, (3) 3-hydroxypropionate bi-cycle in photosynthetic green nonsulfur bacteria, two variants of 4-hydroxybutyrate pathways in Crenarchaeota called (4) hydroxypropionate-hydroxybutyrate cycle and (5) dicarboxylate-hydroxybutyrate cycle, and (6) reductive acetyl-CoA pathway in methanogenic bacteria.

[Modules complete in this genome]
- Cysteine biosynthesis, serine => cysteine (M00021)
- Citrate cycle, first carbon oxidation, oxaloacetate => 2-oxoglutarate (M00010)
- Citrate cycle, second carbon oxidation, 2-oxoglutarate => oxaloacetate (M00011)
- Glycolysis, core module involving three-carbon compounds (M00002)
- Pentose phosphate pathway (Pentose phosphate cycle) (M00004)
- PRPP biosynthesis, ribose-5P => PRPP (M00005)
- Pentose phosphate pathway, oxidative phase, glucose-6P => ribulose-5P (M00006)
- Glycolysis (Embden-Meyerhof pathway), glucose => pyruvate (M00001)
- Pentose phosphate pathway, non-oxidative phase, fructose-6P => ribose-5P (M00007)
- Citrate cycle (TCA cycle, Krebs cycle) (M00009)
- Glycine cleavage system (M00621)
- Phosphate acetyltransferase-acetate kinase pathway, acetyl-CoA => acetate (M00579)
- CAM (Crassulacean acid metabolism), dark (M00168)
- Pyruvate oxidation, pyruvate => acetyl-CoA (M00307)
- Methylcitrate cycle (M00982)
